Protein modification in Homo sapiens
Subsystem of Generic genome-scale metabolic model of Homo sapiens (saracardoso/Metabolic_Models), a genome-scale metabolic model of Homo sapiens. It holds 8 reactions and 205 genes.

1. HMR_7624, EC 3.2.2.19
   [protein]-omega-N-(ADP-D-ribosyl)-L-arginine + H2O => [protein]-L-arginine + ADP-ribose  (cytosol)
   Genes: ADPRH

2. HMR_7622, EC 3.5.3.15
   [protein]-L-arginine + H2O => [protein]-L-citrulline + NH4+  (cytosol)
   Genes: PADI2 or PADI3 or PADI1 or PADI4 or PADI6

3. HMR_9735
   [protein]-L-citrulline + H2O => [protein] + citrulline  (cytosol)

4. HMR_7282
   [protein] + asparagine => [protein]-L-asparagine + H2O  (cytosol)

5. HMR_7621
   [protein] + arginine => [protein]-L-arginine + H2O  (cytosol)

6. HMR_7626, EC 3.2.2.19
   H2O + N(omega)-(ADP-D-ribosyl)-L-arginine => ADP-ribose + arginine  (cytosol)
   Genes: ADPRH

7. HMR_7617, EC 2.7.10.1, 2.7.10.2, 2.7.12.1, 2.7.12.2
   [protein]-L-tyrosine + ATP => [protein]-tyrosine-phosphate + ADP + H+  (cytosol)
   Genes: (ERBB2 and EGFR) or (MAP2K2 and MAP2K1) or (PTK2B and EPHA1 and LCK) or (FLT4 and KDR) or FGR or MATK or DYRK4 or BTK or FYN or CLK1 or INSRR or MUSK or MAP2K3 or EPHA3 or ROS1 or STYK1 or TNK2 or LTK or ERBB3 or MAP2K4 or TIE1 or FGFR2 or FGFR3 or TESK2 or EPHA8 or TXK or MAP2K7 or FGFR1 or EPHA6 or TYRO3 or JAK2 or ABL1 or PTK6 or HCK or BMX or FLT1 or CSK or DYRK1B or TYK2 or JAK3 or MET or EPHB6 or TESK1 or MAP2K6 or FRK or PTK7 or TTK or CLK4 or ITK or PDGFRB or ZAP70 or EPHA4 or TEK or FLT3 or SRMS or DYRK2 or EPHB2 or PDGFRA or EPHA7 or TEC or BLK or MAP2K5 or IGF1R or NTRK3 or LMTK3 or EPHA2 or ABL2 or DYRK3 or EPHA5 or NTRK2 or FER or MERTK or EPHB1 or KIT or DYRK1A or FGFR4 or JAK1 or DDR2 or RYK or MST1R or LMTK2 or SYK or RET or AXL or SPRYD3 or PBK or ROR2 or PTK2 or ALK or INSR or PEAK1 or TNK1 or YES1 or CLK2 or ERBB4 or CLK3 or FES or CSF1R or EPHB3 or EPHA10 or ROR1 or EPHB4 or SRC or NTRK1 or DDR1 or INSL3 or LYN or PRAG1

8. HMR_7618, EC 3.1.3.48
   [protein]-tyrosine-phosphate + H2O => [protein]-L-tyrosine + Pi  (cytosol)
   Genes: PTPRN or PTPRU or EYA2 or PTPN3 or PTPN21 or PTPN18 or PTPN23 or CDC14A or DUSP13B or PTPRH or PTPRC or CDC14B or DUSP12 or SSH1 or PTPN4 or MTMR3 or CDKN3 or CDC25B or EYA1 or PTPRS or PTPRZ1 or DUSP3 or PTPMT1 or PTPN5 or DUSP16 or PTPN6 or PTP4A1 or EYA4 or EPM2A or DUSP22 or DNAJC6 or DUSP1 or DUSP4 or PTPRB or PTPN12 or STYXL1 or DUSP9 or PTPRE or PTPRA or DUSP26 or PTPN22 or DUSP5 or DUSP6 or SSH2 or PTPRF or DUSP10 or ACP1 or PTPN7 or DUSP11 or PTPRG or PTPRJ or DUSP15 or PTPRO or PTPN14 or PTPRK or PTPRR or PTPRD or PTPRN2 or DUSP2 or PTPDC1 or EYA3 or CDC25C or DUSP23 or DUSP19 or PTPN13 or CDC25A or DUSP7 or DUSP18 or PTPN9 or FRMPD2 or SSH3 or PTPRM or PTPN2 or PTPN11 or PTP4A2 or PTP4A3 or DUSP8 or DUSP28 or DUSP29 or DUSP21 or PTPRT or PTPN1 or STYXL2 or CHMP4A or TPTE or DUSP14

Genes: ERBB2, EGFR, MAP2K2, MAP2K1, PTK2B, EPHA1, LCK, FLT4, KDR, FGR, MATK, DYRK4, BTK, FYN, CLK1, INSRR, MUSK, MAP2K3, EPHA3, ROS1, STYK1, TNK2, LTK, ERBB3, MAP2K4, TIE1, FGFR2, FGFR3, TESK2, EPHA8, TXK, MAP2K7, FGFR1, EPHA6, TYRO3, JAK2, ABL1, PTK6, HCK, BMX, FLT1, CSK, DYRK1B, TYK2, JAK3, MET, EPHB6, TESK1, MAP2K6, FRK, PTK7, TTK, CLK4, ITK, PDGFRB, ZAP70, EPHA4, TEK, FLT3, SRMS, DYRK2, EPHB2, PDGFRA, EPHA7, TEC, BLK, MAP2K5, IGF1R, NTRK3, LMTK3, EPHA2, ABL2, DYRK3, EPHA5, NTRK2, FER, MERTK, EPHB1, KIT, DYRK1A, FGFR4, JAK1, DDR2, RYK, MST1R, LMTK2, SYK, RET, AXL, SPRYD3, PBK, ROR2, PTK2, ALK, INSR, PEAK1, TNK1, YES1, CLK2, ERBB4, CLK3, FES, CSF1R, EPHB3, EPHA10, ROR1, EPHB4, SRC, NTRK1, DDR1, INSL3, LYN, PRAG1, PTPRN, PTPRU, EYA2, PTPN3, PTPN21, PTPN18, PTPN23, CDC14A, DUSP13B, PTPRH, PTPRC, CDC14B, DUSP12, SSH1, PTPN4, MTMR3, CDKN3, CDC25B, EYA1, PTPRS, PTPRZ1, DUSP3, PTPMT1, PTPN5, DUSP16, PTPN6, PTP4A1, EYA4, EPM2A, DUSP22, DNAJC6, DUSP1, DUSP4, PTPRB, PTPN12, STYXL1, DUSP9, PTPRE, PTPRA, DUSP26, PTPN22, DUSP5, DUSP6, SSH2, PTPRF, DUSP10, ACP1, PTPN7, DUSP11, PTPRG, PTPRJ, DUSP15, PTPRO, PTPN14, PTPRK, PTPRR, PTPRD, PTPRN2, DUSP2, PTPDC1, EYA3, CDC25C, DUSP23, DUSP19, PTPN13, CDC25A, DUSP7, DUSP18, PTPN9, FRMPD2, SSH3, PTPRM, PTPN2, PTPN11, PTP4A2, PTP4A3, DUSP8, DUSP28, DUSP29, DUSP21, PTPRT, PTPN1, STYXL2, CHMP4A, TPTE, DUSP14, PADI2, PADI3, PADI1, PADI4, PADI6, ADPRH